Nucleotide sugar metabolism in Haemophilus parainfluenzae ATCC 33392
Subsystem of AGORA2 Haemophilus parainfluenzae ATCC 33392, a genome-scale metabolic model of Haemophilus parainfluenzae ATCC 33392, version 2.01. It holds 5 reactions and 7 genes.
Reactions are grouped by the subsystem they have in other AGORA2 strains.

reaction | equation | compartment | EC | gene rule | PMID
AGPGT: GTP:alpha-D-glucose-1-phosphate guanylyltransferase | D-Glucose 1-phosphate + GTP + proton -> GDP-glucose + Diphosphate | cytoplasm | - | kdsB or HMPREF9953_RS07685 | -
G1PAT: ADP:glucose-1-phosphate adenylyltransferase | ADP + D-Glucose 1-phosphate + proton <-> ADP alpha-D-glucoside(2-) + hydrogenphosphate | cytoplasm | - | cysN | -
G1PTT: Glucose-1-Phosphate Thymidylyltransferase | dTTP + D-Glucose 1-phosphate + proton -> dTDP-glucose(2-) + Diphosphate | cytoplasm | 2.7.7.24 | - | -
TDPGDH: DTDPglucose 4, 6-Dehydratase | dTDP-glucose(2-) -> dTDP-4-dehydro-6-deoxy-alpha-D-glucose(2-) + Water | cytoplasm | 4.2.1.46 | HMPREF9953_RS06115 or rfbB | -
R5PPT: ATP:D-ribose-5-phosphate 1-phosphotransferase | ATP + alpha-D-Ribose 5-phosphate <-> ADP + proton + D-Ribose 1,5-bisphosphate | cytoplasm | - | I6H57_RS08100 or HMPREF9953_RS09455 | -